palmitate biosynthesis II (type II fatty acid synthase) in an organism or community that the file does not name
Subsystem of B_wexlerae (DriesClose/Validation-PaRMMoSaHN), a genome-scale metabolic model of an organism or community that the file does not name. It holds 96 reactions and 12 genes.

1. Butanoate:CoA ligase (AMP-forming) (rxn00873_c0), EC 6.2.1.2, 6.2.1.3
   ATP + CoA + Butyrate → PPi + H+ + AMP + Butyryl-CoA  (cytosol)
   Genes: KMAKEL_13825
   KEGG R01176; MetaNetX MNXR106852

2. Palmitate:CoA ligase (AMP-forming) (rxn00947_c0), EC 6.2.1.2, 6.2.1.3
   ATP + CoA + Palmitate → PPi + H+ + AMP + Palmitoyl-CoA  (cytosol)
   Genes: KMAKEL_13825
   KEGG R01280; MetaNetX MNXR99153

3. FACOAL140(ISO) (rxn05247_c0), EC 6.2.1.2, 6.2.1.3
   ATP + CoA + fa1 → PPi + AMP + fa1coa  (cytosol)
   Genes: KMAKEL_13825

4. FACOAL150(anteiso) (rxn05248_c0), EC 6.2.1.2, 6.2.1.3
   ATP + CoA + fa4 → PPi + AMP + fa4coa  (cytosol)
   Genes: KMAKEL_13825

5. FACOAL150(ISO) (rxn05249_c0), EC 6.2.1.2, 6.2.1.3
   ATP + CoA + fa3 → PPi + AMP + fa3coa  (cytosol)
   Genes: KMAKEL_13825

6. FACOAL160(ISO) (rxn05250_c0), EC 6.2.1.2, 6.2.1.3
   ATP + CoA + fa6 → PPi + AMP + fa6coa  (cytosol)
   Genes: KMAKEL_13825

7. FACOAL170(anteiso) (rxn05251_c0), EC 6.2.1.2, 6.2.1.3
   ATP + CoA + fa12 → PPi + AMP + fa12coa  (cytosol)
   Genes: KMAKEL_13825

8. FACOAL170(ISO) (rxn05252_c0), EC 6.2.1.2, 6.2.1.3
   ATP + CoA + fa11 → PPi + AMP + fa11coa  (cytosol)
   Genes: KMAKEL_13825

9. Dodecanoyl-[acyl-carrier protein]:malonyl-CoA C-acyltransferase(decarboxylating, oxoacyl- and enoyl-reducing) (rxn05324_c0), EC 1.3.1.9
   H+ + NADH + (2E)-Dodecenoyl-[acp] → NAD + Dodecanoyl-ACP  (cytosol)
   Genes: KMAKEL_01520 or KMAKEL_20850
   KEGG R04724; MetaNetX MNXR109080

10. dodecanoyl-[acyl-carrier-protein]:malonyl-[acyl-carrier-protein] C-acyltransferase (decarboxylating) (rxn05345_c0), EC 2.3.1.179, 2.3.1.41
   H+ + Dodecanoyl-ACP + Malonyl-acyl-carrierprotein- → CO2 + 3-oxotetradecanoyl-acp + ACP  (cytosol)
   Genes: KMAKEL_15480 or KMAKEL_19550 or KMAKEL_19555 or KMAKEL_20850
   KEGG R04726; MetaNetX MNXR109082

11. (3R)-3-Hydroxytetradecanoyl-[acyl-carrier-protein]:NADP+ oxidoreductase (rxn05342_c0), EC 1.1.1.100
   NADP + HMA ⇌ H+ + NADPH + 3-oxotetradecanoyl-acp  (cytosol)
   Genes: KMAKEL_15475 or KMAKEL_20850 or KMAKEL_20910
   KEGG R04566; MetaNetX MNXR94944

12. Dodecanoyl-[acyl-carrier-protein] hydrolase (rxn06556_c0), EC 3.1.2.21
   H2O + Dodecanoyl-ACP → H+ + ACP + ddca  (cytosol)
   Genes: KMAKEL_13390 or KMAKEL_16875 or KMAKEL_19135
   KEGG R04014; MetaNetX MNXR108591

13. acyl-coenzyme A ligase (rxn09452_c0), EC 6.2.1.2, 6.2.1.3
   ATP + CoA + ddca → PPi + H+ + AMP + Lauroyl-CoA  (cytosol)
   Genes: KMAKEL_13825
   MetaNetX MNXR120051

14. (3R)-3-Hydroxybutanoyl-[acyl-carrier-protein] hydro-lyase (rxn05329_c0), EC 4.2.1.59, 4.2.1.58, 4.2.1.60, 4.2.1.61
   (R)-3-Hydroxybutanoyl-[acyl-carrier protein] → H2O + But-2-enoyl-[acyl-carrier protein]  (cytosol)
   Genes: KMAKEL_15490
   KEGG R04428; MetaNetX MNXR94886

15. Butyryl-[acyl-carrier protein]:malonyl-CoA C-acyltransferase(decarboxylating, oxoacyl- and enoyl-reducing) (rxn05322_c0), EC 1.3.1.9
   H+ + NADH + But-2-enoyl-[acyl-carrier protein] → NAD + Butyryl-ACP  (cytosol)
   Genes: KMAKEL_01520 or KMAKEL_20850
   KEGG R04429; MetaNetX MNXR108883

16. butyryl-[acyl-carrier protein]:malonyl-[acyl-carrier-protein] C-acyltransferase (decarboxylating) (rxn05346_c0), EC 2.3.1.179, 2.3.1.41
   H+ + Butyryl-ACP + Malonyl-acyl-carrierprotein- → CO2 + 3-Oxohexanoyl-[acp] + ACP  (cytosol)
   Genes: KMAKEL_15480 or KMAKEL_19550 or KMAKEL_19555 or KMAKEL_20850
   KEGG R04952; MetaNetX MNXR109245

17. (3R)-3-Hydroxyhexanoyl-[acyl-carrier-protein]:NADP+ oxidoreductase (rxn05337_c0), EC 1.1.1.100
   NADP + D-3-Hydroxyhexanoyl-[acp] ⇌ H+ + NADPH + 3-Oxohexanoyl-[acp]  (cytosol)
   Genes: KMAKEL_15475 or KMAKEL_20850 or KMAKEL_20910
   KEGG R04953; MetaNetX MNXR94952

18. 3-hydroxyacyl-[acyl-carrier-protein] dehydratase (n-C4:0) (rxn07981_c0), EC 4.2.1.59, 4.2.1.58, 4.2.1.60, 4.2.1.61
   (R)-3-Hydroxyacyl-[acyl-carrier protein] ⇌ H2O + But-2-enoyl-[acyl-carrier protein]  (cytosol)
   Genes: KMAKEL_15490

19. (3R)-3-Hydroxybutanoyl-[acyl-carrier-protein] hydro-lyase (rxn05330_c0), EC 2.3.1.86
   D-3-Hydroxyhexanoyl-[acp] ⇌ H2O + (2E)-Hexenoyl-[acp]  (cytosol)
   Genes: KMAKEL_15490 or KMAKEL_20850
   KEGG R04954; MetaNetX MNXR94887

20. Hexanoyl-[acyl-carrier protein]:malonyl-CoA C-acyltransferase(decarboxylating, oxoacyl- and enoyl-reducing) (rxn05326_c0), EC 1.3.1.9
   H+ + NADH + (2E)-Hexenoyl-[acp] → NAD + Hexanoyl-ACP  (cytosol)
   Genes: KMAKEL_01520 or KMAKEL_20850
   KEGG R04955; MetaNetX MNXR109246

21. hexanoyl-[acyl-carrier protein]:malonyl-[acyl-carrier-protein] C-acyltransferase (decarboxylating) (rxn05350_c0), EC 2.3.1.179, 2.3.1.41
   H+ + Hexanoyl-ACP + Malonyl-acyl-carrierprotein- → CO2 + 3-oxooctanoyl-acp + ACP  (cytosol)
   Genes: KMAKEL_15480 or KMAKEL_19550 or KMAKEL_19555 or KMAKEL_20850
   KEGG R04957; MetaNetX MNXR109248

22. (3R)-3-Hydroxyoctanoyl-[acyl-carrier-protein]:NADP+ oxidoreductase (rxn05341_c0), EC 1.1.1.100
   NADP + (R)-3-Hydroxyoctanoyl-[acyl-carrier protein] ⇌ H+ + NADPH + 3-oxooctanoyl-acp  (cytosol)
   Genes: KMAKEL_15475 or KMAKEL_20850 or KMAKEL_20910
   KEGG R04536; MetaNetX MNXR94953

23. (3R)-3-Hydroxypalmitoyl-[acyl-carrier-protein] hydro-lyase (rxn05332_c0), EC 2.3.1.86
   R-3-hydroxypalmitoyl-acyl-carrierprotein- ⇌ H2O + (2E)-Hexadecenoyl-[acp]  (cytosol)
   Genes: KMAKEL_15490 or KMAKEL_20850
   KEGG R04544; MetaNetX MNXR94881

24. Hexadecanoyl-[acyl-carrier protein]:malonyl-CoA C-acyltransferase(decarboxylating, oxoacyl- and enoyl-reducing) (rxn05328_c0), EC 1.3.1.9
   H+ + NADH + (2E)-Hexadecenoyl-[acp] → NAD + hexadecanoyl-acp  (cytosol)
   Genes: KMAKEL_01520 or KMAKEL_20850
   KEGG R04969; MetaNetX MNXR109258

25. trans hexadecenoyl-[acp] reductase (rxn08392_c0), EC 1.3.1.9
   H+ + NADH + (2E)-Hexadecenoyl-[acp] → NAD + Palmitoyl-ACP  (cytosol)
   Genes: KMAKEL_01520

26. 3-oxoacyl-[acyl-carrier-protein] synthase (n-C18:0) (rxn08001_c0), EC 2.3.1.179, 2.3.1.41
   H+ + Malonyl-acyl-carrierprotein- + Palmitoyl-ACP → CO2 + ACP + 3-Oxooctadecanoyl-[acyl-carrier protein]  (cytosol)
   Genes: KMAKEL_15480 or KMAKEL_19550 or KMAKEL_19555

27. 3-oxoacyl-[acyl-carrier-protein] reductase (n-C18:0) (rxn07992_c0), EC 1.1.1.100
   H+ + NADPH + 3-Oxooctadecanoyl-[acyl-carrier protein] ⇌ NADP + R-3-Hydroxyoctadecanoyl-acyl-carrierprotein-  (cytosol)
   Genes: KMAKEL_15475 or KMAKEL_20910

28. 3-hydroxyacyl-[acyl-carrier-protein] dehydratase (n-C18:0) (rxn07979_c0), EC 4.2.1.59, 4.2.1.58, 4.2.1.60, 4.2.1.61
   R-3-Hydroxyoctadecanoyl-acyl-carrierprotein- → H2O + trans-octadec-2-enoyl-[acyl-carrier protein]  (cytosol)
   Genes: KMAKEL_15490
   KEGG R07764; MetaNetX MNXR94883

29. (3R)-3-Hydroxybutanoyl-[acyl-carrier-protein] hydro-lyase (rxn05334_c0), EC 2.3.1.86
   (R)-3-Hydroxyoctanoyl-[acyl-carrier protein] → H2O + (2E)-Octenoyl-[acp]  (cytosol)
   Genes: KMAKEL_15490 or KMAKEL_20850
   KEGG R04537; MetaNetX MNXR94888

30. Octanoyl-[acyl-carrier protein]:malonyl-CoA C-acyltransferase(decarboxylating, oxoacyl- and enoyl-reducing) (rxn05325_c0), EC 1.3.1.9
   H+ + NADH + (2E)-Octenoyl-[acp] → NAD + Octanoyl-ACP  (cytosol)
   Genes: KMAKEL_01520 or KMAKEL_20850
   KEGG R04958; MetaNetX MNXR109249

31. Octanoyl-[acyl-carrier protein]:malonyl-[acyl-carrier-protein] C-acyltransferase (decarboxylating) (rxn05343_c0), EC 2.3.1.179, 2.3.1.41
   H+ + Octanoyl-ACP + Malonyl-acyl-carrierprotein- → CO2 + 3-oxodecanoyl-acp + ACP  (cytosol)
   Genes: KMAKEL_15480 or KMAKEL_19550 or KMAKEL_19555 or KMAKEL_20850
   KEGG R04960; MetaNetX MNXR109251

32. (3R)-3-Hydroxydecanoyl-[acyl-carrier-protein]:NADP+ oxidoreductase (rxn05338_c0), EC 1.1.1.100
   H+ + NADPH + 3-oxodecanoyl-acp → NADP + (R)-3-Hydroxydecanoyl-[acyl-carrier protein]  (cytosol)
   Genes: KMAKEL_15475 or KMAKEL_20850 or KMAKEL_20910
   KEGG R04534; MetaNetX MNXR94941

33. (3R)-3-Hydroxybutanoyl-[acyl-carrier-protein] hydro-lyase (rxn05333_c0), EC 2.3.1.86
   (R)-3-Hydroxydecanoyl-[acyl-carrier protein] ⇌ H2O + (2E)-Decenoyl-[acp]  (cytosol)
   Genes: KMAKEL_15490 or KMAKEL_20850
   KEGG R04535; MetaNetX MNXR94876

34. Decanoyl-[acyl-carrier protein]:malonyl-CoA C-acyltransferase(decarboxylating, oxoacyl- and enoyl-reducing) (rxn05327_c0), EC 1.3.1.9
   H+ + NADH + (2E)-Decenoyl-[acp] → NAD + Decanoyl-ACP  (cytosol)
   Genes: KMAKEL_01520 or KMAKEL_20850
   KEGG R04961; MetaNetX MNXR109252

35. Decanoyl-[acyl-carrier protein]:malonyl-[acyl-carrier-protein] C-acyltransferase (decarboxylating) (rxn05348_c0), EC 2.3.1.179, 2.3.1.41
   H+ + Decanoyl-ACP + Malonyl-acyl-carrierprotein- → CO2 + 3-oxododecanoyl-acp + ACP  (cytosol)
   Genes: KMAKEL_15480 or KMAKEL_19550 or KMAKEL_19555 or KMAKEL_20850
   KEGG R04963; MetaNetX MNXR109254

36. (3R)-3-Hydroxydodecanoyl-[acyl-carrier-protein]:NADP+ oxidoreductase (rxn05340_c0), EC 1.1.1.100
   NADP + D-3-Hydroxydodecanoyl-[acp] ⇌ H+ + NADPH + 3-oxododecanoyl-acp  (cytosol)
   Genes: KMAKEL_15475 or KMAKEL_20850 or KMAKEL_20910
   KEGG R04964; MetaNetX MNXR94942

37. fatty-acyl-ACP hydrolase (rxn08433_c0), EC 3.1.2.14
   H2O + Decanoyl-ACP → H+ + ACP + Decanoate  (cytosol)
   KEGG R08158; MetaNetX MNXR111735

38. fatty-acid--CoA ligase (decanoate), peroxisomal (rxn09453_c0), EC 6.2.1.2, 6.2.1.3
   ATP + CoA + Decanoate → PPi + H+ + AMP + Decanoyl-CoA  (cytosol)
   Genes: KMAKEL_13825
   MetaNetX MNXR118203

39. fatty-acyl-ACP hydrolase (rxn08438_c0), EC 3.1.2.14
   H2O + Octanoyl-ACP → H+ + ACP + octanoate  (cytosol)
   KEGG R08157; MetaNetX MNXR111734

40. octanoyl-CoA ligase (rxn09444_c0), EC 6.2.1.2, 6.2.1.3
   ATP + CoA + octanoate → PPi + H+ + AMP + Octanoyl-CoA  (cytosol)
   Genes: KMAKEL_13825
   MetaNetX MNXR99205

41. (3R)-3-Hydroxypalmitoyl-[acyl-carrier-protein] hydro-lyase (rxn05335_c0), EC 2.3.1.86
   HMA ⇌ H2O + (2E)-Tetradecenoyl-[acp]  (cytosol)
   Genes: KMAKEL_15490 or KMAKEL_20850
   KEGG R04568; MetaNetX MNXR94879

42. Tetradecanoyl-[acyl-carrier protein]:malonyl-CoA C-acyltransferase(decarboxylating, oxoacyl- and enoyl-reducing) (rxn05323_c0), EC 1.3.1.9
   H+ + NADH + (2E)-Tetradecenoyl-[acp] → NAD + Myristoyl-ACP  (cytosol)
   Genes: KMAKEL_01520 or KMAKEL_20850
   KEGG R04966; MetaNetX MNXR109255

43. Tetradecanoyl-[acyl-carrier protein]:malonyl-[acyl-carrier-protein] C-acyltransferase (decarboxylating) (rxn05344_c0), EC 2.3.1.179, 2.3.1.41
   H+ + Myristoyl-ACP + Malonyl-acyl-carrierprotein- → CO2 + 3-oxohexadecanoyl-acp + ACP  (cytosol)
   Genes: KMAKEL_15480 or KMAKEL_19550 or KMAKEL_19555 or KMAKEL_20850
   KEGG R04968; MetaNetX MNXR109257

44. (3R)-3-Hydroxypalmitoyl-[acyl-carrier-protein]:NADP+ oxidoreductase (rxn05336_c0), EC 1.1.1.100
   NADP + R-3-hydroxypalmitoyl-acyl-carrierprotein- ⇌ H+ + NADPH + 3-oxohexadecanoyl-acp  (cytosol)
   Genes: KMAKEL_15475 or KMAKEL_20850 or KMAKEL_20910
   KEGG R04543; MetaNetX MNXR94946

45. fatty-acyl-ACP hydrolase (rxn08434_c0), EC 3.1.2.14
   H2O + Myristoyl-ACP → H+ + ACP + Myristic acid  (cytosol)
   KEGG R08159; MetaNetX MNXR111736

46. acyl-coenzyme A ligase (rxn05736_c0), EC 6.2.1.2, 6.2.1.3
   ATP + CoA + Myristic acid → PPi + H+ + AMP + Myristoyl-CoA  (cytosol)
   Genes: KMAKEL_13825

47. (3R)-3-Hydroxybutanoyl-[acyl-carrier protein]:NADP+ oxidoreductase (rxn05339_c0), EC 1.1.1.100
   NADP + (R)-3-Hydroxybutanoyl-[acyl-carrier protein] ⇌ H+ + NADPH + Acetoacetyl-ACP  (cytosol)
   Genes: KMAKEL_15475 or KMAKEL_20850 or KMAKEL_20910
   KEGG R04533; MetaNetX MNXR94951

48. acyl-[acyl-carrier-protein]:NAD+ oxidoreductase (rxn05994_c0), EC 1.3.1.9
   H+ + NADH + trans-2,3-Dehydroacyl-[acyl-carrier protein] → NAD + Acyl-[acyl-carrier protein]  (cytosol)
   Genes: KMAKEL_01520
   KEGG R01403; MetaNetX MNXR106970

49. (3R)-3-Hydroxypalmitoyl-[acyl-carrier protein] hydro-lyase (rxn06698_c0), EC 4.2.1.59, 4.2.1.58, 4.2.1.60, 4.2.1.61
   R-3-hydroxypalmitoyl-acyl-carrierprotein- ⇌ H2O + 2-Hexadecenoyl-[acyl-carrier protein]  (cytosol)
   Genes: KMAKEL_15490

50. rxn07579 (rxn07579_c0), EC 1.3.1.9
   H+ + NADH + (2E)-Octadecenoyl-[acp] → NAD + Stearoyl-[acyl-carrier protein]  (cytosol)
   Genes: KMAKEL_01520
   KEGG R07765; MetaNetX MNXR111353

51. RXN-9548 (rxn34724_c0), EC 3.1.2.14
   H2O + Stearoyl-[acyl-carrier protein] → H+ + ACP + ocdca  (cytosol)

52. acyl-coenzyme A ligase (rxn09449_c0), EC 6.2.1.2, 6.2.1.3
   ATP + CoA + ocdca → PPi + H+ + AMP + strcoa  (cytosol)
   Genes: KMAKEL_13825
   MetaNetX MNXR99164

53. 3-oxoacyl-[acyl-carrier-protein] synthase (n-C12:1) (rxn07997_c0), EC 2.3.1.179, 2.3.1.41
   H+ + Malonyl-acyl-carrierprotein- + cis-dec-3-enoyl-[acyl-carrier protein] → CO2 + ACP + 3-oxo-cis-dodec-5-enoyl-[acyl-carrier protein]  (cytosol)
   Genes: KMAKEL_15480 or KMAKEL_19550 or KMAKEL_19555

54. 3-oxoacyl-[acyl-carrier-protein] reductase (n-C12:1) (rxn07987_c0), EC 1.1.1.100
   H+ + NADPH + 3-oxo-cis-dodec-5-enoyl-[acyl-carrier protein] ⇌ NADP + (R)-3-hydroxy-cis-dodec-5-enoyl-[acyl-carrier protein]  (cytosol)
   Genes: KMAKEL_15475 or KMAKEL_20910

55. 3-hydroxyacyl-[acyl-carrier-protein] dehydratase (n-C12:1) (rxn07976_c0), EC 4.2.1.59, 4.2.1.58, 4.2.1.60, 4.2.1.61
   (R)-3-hydroxy-cis-dodec-5-enoyl-[acyl-carrier protein] → H2O + trans-3-cis-5-dodecenoyl-[acyl-carrier protein]  (cytosol)
   Genes: KMAKEL_15490

56. enoyl-[acyl-carrier-protein] reductase (NADH) (n-C12:1) (rxn08386_c0), EC 1.3.1.9
   H+ + NADH + trans-3-cis-5-dodecenoyl-[acyl-carrier protein] ⇌ NAD + cis-dodec-5-enoyl-[acyl-carrier protein]  (cytosol)
   Genes: KMAKEL_01520

57. 3-oxoacyl-[acyl-carrier-protein] synthase (n-C14:1) (rxn07998_c0), EC 2.3.1.179, 2.3.1.41
   H+ + Malonyl-acyl-carrierprotein- + cis-dodec-5-enoyl-[acyl-carrier protein] → CO2 + ACP + 3-oxo-cis-myristol-7-eoyl-[acyl-carrier protein]  (cytosol)
   Genes: KMAKEL_15480 or KMAKEL_19550 or KMAKEL_19555

58. 3-oxoacyl-[acyl-carrier-protein] reductase (n-C14:1) (rxn07989_c0), EC 1.1.1.100
   H+ + NADPH + 3-oxo-cis-myristol-7-eoyl-[acyl-carrier protein] ⇌ NADP + (R)-3-hydroxy-cis-myristol-7-eoyl-[acyl-carrier protein]  (cytosol)
   Genes: KMAKEL_15475 or KMAKEL_20910

59. 3-hydroxyacyl-[acyl-carrier-protein] dehydratase (n-C14:1) (rxn07977_c0), EC 4.2.1.59, 4.2.1.58, 4.2.1.60, 4.2.1.61
   (R)-3-hydroxy-cis-myristol-7-eoyl-[acyl-carrier protein] → H2O + trans-3-cis-7-myristoleoyl-[acyl-carrier protein]  (cytosol)
   Genes: KMAKEL_15490

60. enoyl-[acyl-carrier-protein] reductase (NADH) (n-C14:1) (rxn08390_c0), EC 1.3.1.9
   H+ + NADH + trans-3-cis-7-myristoleoyl-[acyl-carrier protein] ⇌ NAD + Tetradecenoyl-ACP  (cytosol)
   Genes: KMAKEL_01520

61. 3-oxoacyl-[acyl-carrier-protein] synthase (n-C16:1) (rxn08000_c0), EC 2.3.1.179, 2.3.1.41
   H+ + Malonyl-acyl-carrierprotein- + Tetradecenoyl-ACP → CO2 + ACP + 3-oxo-cis-palm-9-eoyl-[acyl-carrier protein]  (cytosol)
   Genes: KMAKEL_15480 or KMAKEL_19550 or KMAKEL_19555

62. 3-oxoacyl-[acyl-carrier-protein] reductase (n-C16:1) (rxn07991_c0), EC 1.1.1.100
   H+ + NADPH + 3-oxo-cis-palm-9-eoyl-[acyl-carrier protein] ⇌ NADP + (R)-3-hydroxy-cis-palm-9-eoyl-[acyl-carrier protein]  (cytosol)
   Genes: KMAKEL_15475 or KMAKEL_20910

63. 3-hydroxyacyl-[acyl-carrier-protein] dehydratase (n-C16:1) (rxn07978_c0), EC 4.2.1.59, 4.2.1.58, 4.2.1.60, 4.2.1.61
   (R)-3-hydroxy-cis-palm-9-eoyl-[acyl-carrier protein] → H2O + trans-3-cis-9-palmitoleoyl-[acyl-carrier protein]  (cytosol)
   Genes: KMAKEL_15490

64. enoyl-[acyl-carrier-protein] reductase (NADH) (n-C16:1) (rxn08394_c0), EC 1.3.1.9
   H+ + NADH + trans-3-cis-9-palmitoleoyl-[acyl-carrier protein] ⇌ NAD + Hexadecenoyl-ACP  (cytosol)
   Genes: KMAKEL_01520

65. 3-oxoacyl-[acyl-carrier-protein] synthase (n-C18:1) (rxn08002_c0), EC 2.3.1.179, 2.3.1.41
   H+ + Malonyl-acyl-carrierprotein- + Hexadecenoyl-ACP → CO2 + ACP + 3-oxo-cis-vacc-11-enoyl-[acyl-carrier protein]  (cytosol)
   Genes: KMAKEL_15480 or KMAKEL_19550 or KMAKEL_19555

66. 3-oxoacyl-[acyl-carrier-protein] reductase (n-C18:1) (rxn07993_c0), EC 1.1.1.100
   H+ + NADPH + 3-oxo-cis-vacc-11-enoyl-[acyl-carrier protein] ⇌ NADP + (R)-3-hydroxy-cis-vacc-11-enoyl-[acyl-carrier protein]  (cytosol)
   Genes: KMAKEL_15475 or KMAKEL_20910

67. 3-hydroxyacyl-[acyl-carrier-protein] dehydratase (n-C18:1) (rxn07980_c0), EC 4.2.1.59, 4.2.1.58, 4.2.1.60, 4.2.1.61
   (R)-3-hydroxy-cis-vacc-11-enoyl-[acyl-carrier protein] → H2O + trans-3-cis-11-vacceoyl-[acyl-carrier protein]  (cytosol)
   Genes: KMAKEL_15490

68. enoyl-[acyl-carrier-protein] reductase (NADH) (n-C18:1) (rxn08398_c0), EC 1.3.1.9
   H+ + NADH + trans-3-cis-11-vacceoyl-[acyl-carrier protein] ⇌ NAD + Octadecenoyl-ACP  (cytosol)
   Genes: KMAKEL_01520

69. fatty-acid-CoA ligase (decanoate transport via vectoral Co-A coupling) (rxn08448_c0), EC 6.2.1.2, 6.2.1.3
   ATP [cytosol] + CoA [cytosol] + H+ [extracellular space] + Decanoate [extracellular space] → PPi [cytosol] + 2 H+ [cytosol] + AMP [cytosol] + Decanoyl-CoA [cytosol]
   Genes: KMAKEL_13825

70. fatty-acid-CoA ligase (dodecanoate transport via vectoral Co-A coupling) (rxn08449_c0), EC 6.2.1.2, 6.2.1.3
   ATP [cytosol] + CoA [cytosol] + H+ [extracellular space] + ddca [extracellular space] → PPi [cytosol] + 2 H+ [cytosol] + AMP [cytosol] + Lauroyl-CoA [cytosol]
   Genes: KMAKEL_13825

71. fatty-acid-CoA ligase (tetradecanoate transport via vectoral Co-A coupling) (rxn08450_c0), EC 6.2.1.2, 6.2.1.3
   ATP [cytosol] + CoA [cytosol] + H+ [extracellular space] + Myristic acid [extracellular space] → PPi [cytosol] + 2 H+ [cytosol] + AMP [cytosol] + Myristoyl-CoA [cytosol]
   Genes: KMAKEL_13825

72. fatty-acid-CoA ligase (tetradecenoate transport via vectoral Co-A coupling) (rxn08451_c0), EC 6.2.1.2, 6.2.1.3
   ATP [cytosol] + CoA [cytosol] + H+ [extracellular space] + tetradecenoate [extracellular space] → PPi [cytosol] + H+ [cytosol] + AMP [cytosol] + Tetradecenoyl-CoA [cytosol]
   Genes: KMAKEL_13825

73. fatty-acid-CoA ligase (hexadecanoate transport via vectoral Co-A coupling) (rxn08452_c0), EC 6.2.1.2, 6.2.1.3
   ATP [cytosol] + CoA [cytosol] + H+ [extracellular space] + Palmitate [extracellular space] → PPi [cytosol] + 2 H+ [cytosol] + AMP [cytosol] + Palmitoyl-CoA [cytosol]
   Genes: KMAKEL_13825

74. fatty-acid-CoA ligase (hexadecenoate transport via vectoral Co-A coupling) (rxn08453_c0), EC 6.2.1.2, 6.2.1.3
   ATP [cytosol] + CoA [cytosol] + H+ [extracellular space] + hexadecenoate [extracellular space] → PPi [cytosol] + H+ [cytosol] + AMP [cytosol] + Hexadecenoyl-CoA [cytosol]
   Genes: KMAKEL_13825

75. fatty-acid-CoA ligase (octadecanoate transport via vectoral Co-A coupling) (rxn08454_c0), EC 6.2.1.2, 6.2.1.3
   ATP [cytosol] + CoA [cytosol] + H+ [extracellular space] + ocdca [extracellular space] → PPi [cytosol] + 2 H+ [cytosol] + AMP [cytosol] + strcoa [cytosol]
   Genes: KMAKEL_13825

76. fatty-acid-CoA ligase (octadecenoate transport via vectoral Co-A coupling) (rxn08455_c0), EC 6.2.1.2, 6.2.1.3
   ATP [cytosol] + CoA [cytosol] + H+ [extracellular space] + octadecenoate [extracellular space] → PPi [cytosol] + H+ [cytosol] + AMP [cytosol] + Octadecenoyl-CoA [cytosol]
   Genes: KMAKEL_13825

77. fatty-acid-CoA ligase (hexanoate transport via vectoral Co-A coupling) (rxn08456_c0), EC 6.2.1.2, 6.2.1.3
   ATP [cytosol] + CoA [cytosol] + H+ [extracellular space] + Hexanoate [extracellular space] → PPi [cytosol] + 2 H+ [cytosol] + AMP [cytosol] + Hexanoyl-CoA [cytosol]
   Genes: KMAKEL_13825

78. fatty-acid-CoA ligase (octanoate transport via vectoral Co-A coupling) (rxn08457_c0), EC 6.2.1.2, 6.2.1.3
   ATP [cytosol] + CoA [cytosol] + H+ [extracellular space] + octanoate [extracellular space] → PPi [cytosol] + 2 H+ [cytosol] + AMP [cytosol] + Octanoyl-CoA [cytosol]
   Genes: KMAKEL_13825

79. fatty-acid--CoA ligase (octadecynoate) (rxn09447_c0), EC 6.2.1.2, 6.2.1.3
   ATP + CoA + octadecynoate → PPi + AMP + Octadecynoyl-CoA  (cytosol)
   Genes: KMAKEL_13825

80. fatty-acyl-ACP hydrolase (rxn09456_c0), EC 3.1.2.14
   H2O + Octadecanoyl-ACP → H+ + ACP + ocdca  (cytosol)

81. fatty-acid--CoA ligase (Iso-C16:1) (rxn10019_c0), EC 6.2.1.2, 6.2.1.3
   ATP + CoA + Fatty acid (Iso-C16:1) ⇌ PPi + H+ + AMP + Iso-C16:1 CoA  (cytosol)
   Genes: KMAKEL_13825

82. fatty-acid--CoA ligase (anteiso-C17:1) (rxn10020_c0), EC 6.2.1.2, 6.2.1.3
   ATP + CoA + Fatty acid (Anteiso-C17:1) ⇌ PPi + H+ + AMP + Anteiso-C17:1 CoA  (cytosol)
   Genes: KMAKEL_13825

83. fatty-acid--CoA ligase (Iso-C17:1) (rxn10021_c0), EC 6.2.1.2, 6.2.1.3
   ATP + CoA + Fatty acid (Iso-C17:1) ⇌ PPi + H+ + AMP + Iso-C17:1 CoA  (cytosol)
   Genes: KMAKEL_13825

84. fatty-acid--CoA ligase (Iso-C14:0) (rxn10404_c0), EC 6.2.1.2, 6.2.1.3
   ATP + CoA + fa1 → PPi + AMP + Iso-C14:0 CoA  (cytosol)
   Genes: KMAKEL_13825

85. fatty-acid--CoA ligase (anteiso-C15:0) (rxn10405_c0), EC 6.2.1.2, 6.2.1.3
   ATP + CoA + fa4 → PPi + AMP + Anteiso-C15:0 CoA  (cytosol)
   Genes: KMAKEL_13825

86. fatty-acid--CoA ligase (Iso-C15:0) (rxn10406_c0), EC 6.2.1.2, 6.2.1.3
   ATP + CoA + fa3 → PPi + AMP + Iso-C15:0 CoA  (cytosol)
   Genes: KMAKEL_13825

87. fatty-acid--CoA ligase (Iso-C16:0) (rxn10407_c0), EC 6.2.1.2, 6.2.1.3
   ATP + CoA + fa6 → PPi + AMP + Iso-C16:0 CoA  (cytosol)
   Genes: KMAKEL_13825

88. fatty-acid--CoA ligase (Iso-C17:0) (rxn10409_c0), EC 6.2.1.2, 6.2.1.3
   ATP + CoA + fa11 → PPi + AMP + Iso-C17:0 CoA  (cytosol)
   Genes: KMAKEL_13825

89. acyl coa transferase (c18:1(c9)) (rxn12282_c0), EC 6.2.1.2, 6.2.1.3
   ATP + CoA + Oleate → PPi + H+ + AMP + cis-octadec-9-enoyl-coa  (cytosol)
   Genes: KMAKEL_13825
   MetaNetX MNXR122919

90. b-ketoacyl synthetase (Iso-C14:0) (rxn13667_c0), EC 2.3.1.179, 2.3.1.41
   12 H+ + 8 NADPH + 4 Malonyl-acyl-carrierprotein- + Iso-C6:0 ACP → 4 H2O + 4 CO2 + 8 NADP + 4 ACP + Iso-C14:0 ACP  (cytosol)
   Genes: KMAKEL_15480 or KMAKEL_19550 or KMAKEL_19555

91. b-ketoacyl synthetase (Iso-C15:0) (rxn13668_c0), EC 2.3.1.179, 2.3.1.41
   12 H+ + 8 NADPH + 4 Malonyl-acyl-carrierprotein- + Iso-C7:0 ACP → 4 H2O + 4 CO2 + 8 NADP + 4 ACP + iso-C15:0 ACP  (cytosol)
   Genes: KMAKEL_15480 or KMAKEL_19550 or KMAKEL_19555

92. b-ketoacyl synthetase (C15:0) (rxn13669_c0), EC 2.3.1.179, 2.3.1.41
   15 H+ + 10 NADPH + 5 Malonyl-acyl-carrierprotein- + Fatty Acid (n-C5:0 ACP) → 5 H2O + 5 CO2 + 10 NADP + 5 ACP + pentadecanoyl-ACP (n-C15:0ACP)  (cytosol)
   Genes: KMAKEL_15480 or KMAKEL_19550 or KMAKEL_19555

93. b-ketoacyl synthetase (Iso-C16:0) (rxn13671_c0), EC 2.3.1.179, 2.3.1.41
   15 H+ + 10 NADPH + 5 Malonyl-acyl-carrierprotein- + Iso-C6:0 ACP → 5 H2O + 5 CO2 + 10 NADP + 5 ACP + Iso-C16:0 ACP  (cytosol)
   Genes: KMAKEL_15480 or KMAKEL_19550 or KMAKEL_19555

94. b-ketoacyl synthetase (C17:0) (rxn13673_c0), EC 2.3.1.179, 2.3.1.41
   18 H+ + 12 NADPH + 6 Malonyl-acyl-carrierprotein- + Fatty Acid (n-C5:0 ACP) → 6 H2O + 6 CO2 + 12 NADP + 6 ACP + heptadecanoyl-ACP (n-C17:0ACP)  (cytosol)
   Genes: KMAKEL_15480 or KMAKEL_19550 or KMAKEL_19555

95. MALONYL-ACPDECARBOX-RXN (rxn27984_c0), EC 2.3.1.179, 2.3.1.41
   H+ + Malonyl-acyl-carrierprotein- → CO2 + Acetyl-ACP  (cytosol)
   Genes: KMAKEL_15480 or KMAKEL_19550 or KMAKEL_19555

96. Acyl-[acyl-carrier-protein]:malonyl-[acyl-carrier-protein] C-acyltransferase (decarboxylating) (rxn05347_c0), EC 2.3.1.179, 2.3.1.41
   H+ + Malonyl-acyl-carrierprotein- + Acetyl-ACP → CO2 + Acetoacetyl-ACP + ACP  (cytosol)
   Genes: KMAKEL_15480 or KMAKEL_19550 or KMAKEL_19555 or KMAKEL_20850
   KEGG R04355; MetaNetX MNXR100912

Genes: KMAKEL_13825, KMAKEL_01520, KMAKEL_20850, KMAKEL_15490, KMAKEL_15475, KMAKEL_20910, KMAKEL_15480, KMAKEL_19550, KMAKEL_19555, KMAKEL_13390, KMAKEL_16875, KMAKEL_19135